# De Novo Triacylglycerol Biosynthesis TG(18:4(6Z,9Z,12Z,15Z)/18:1(9Z)/20:4(8Z,11Z,14Z,17Z)) (PW140492)

Organism: Mus musculus
Category: Metabolic
Propagated by homology from PW026694

## Summary
A triglyceride (TG, triacylglycerol, TAG, or triacylglyceride) is an ester derived from glycerol and three fatty acids. Triglycerides are the main constituents of body fat in humans and other animals, as well as vegetable fat. They are also present in the blood to enable the bidirectional transference of adipose fat and blood glucose from the liver, and are a major component of human skin oils. (Wikipedia) De novo biosynthesis of triglycerides is also known as the phosphatidic acid pathway, and it is mainly associated with the liver and adipose tissue. All membrane-localized enzymes are coloured dark green in the image. First, dihydroxyacetone phosphate (or glycerone phosphate) from glycolysis is used by the cytosolic enzyme glycerol-3-phosphate dehydrogenase [NAD(+)] to synthesize sn-glycerol 3-phosphate. Second, the mitochondrial outer membrane enzyme glycerol-3-phosphate acyltransferase esterifies an acyl-group to the sn-1 position of sn-glycerol 3-phosphate to form 1-acyl-sn-glycerol 3-phosphate (lysophosphatidic acid or LPA). The next three steps are localized to the endoplasmic reticulum membrane. The enzyme 1-acyl-sn-glycerol-3-phosphate acyltransferase converts LPA into phosphatidic acid (1,2-diacyl-sn-glycerol 3-phosphate) by esterifying an acyl-group to the sn-2 position of the glycerol backbone. Next, magnesium-dependent phosphatidate phosphatase catalyzes the conversion of phosphatidic acid into diacylglycerol. Last, the enzyme diacylglycerol O-acyltransferase synthesizes triacylglycerol from diacylglycerol and a fatty acyl-CoA.

## Reactions among these elements
1. Dihydroxyacetone phosphate + NADH => Glycerol 3-phosphate + NAD; catalyst: Glycerol-3-phosphate dehydrogenase [NAD(+)], cytoplasmic (Gpd1)
2. Stearidonoyl-CoA + Glycerol 3-phosphate => Coenzyme A + LysoPA(18:4(6Z,9Z,12Z,15Z)/0:0); catalyst: Glycerol-3-phosphate acyltransferase (Gpam)
3. LysoPA(18:4(6Z,9Z,12Z,15Z)/0:0) + Oleoyl-CoA => Coenzyme A + PA(18:4(6Z,9Z,12Z,15Z)/18:1(9Z)); catalyst: 1-Acyl-sn-glycerol-3-phosphate acyltransferase
4. PA(18:4(6Z,9Z,12Z,15Z)/18:1(9Z)) + Water => DG(18:4(6Z,9Z,12Z,15Z)/18:1(9Z)/0:0) + Phosphate; catalyst: Phosphatidate phosphatase
5. DG(18:4(6Z,9Z,12Z,15Z)/18:1(9Z)/0:0) + Eicosatetraenoyl-CoA => TG(18:4(6Z,9Z,12Z,15Z)/18:1(9Z)/20:4(8Z,11Z,14Z,17Z)) + Coenzyme A; catalyst: Diacylglycerol O-acyltransferase

## Proteins
Glycerol-3-phosphate dehydrogenase [NAD(+)], cytoplasmic (Gpd1, P13707); Glycerol-3-phosphate dehydrogenase [NAD(+)], cytoplasmic (Gpd1, Q5DTS5); Glycerol-3-phosphate acyltransferase; 1-acyl-sn-glycerol-3-phosphate acyltransferase

## Genes in the diagram
Gpam, Agpat1, Lpin1, Dgat1

## Metabolites
Coenzyme A; DG(18:4(6Z,9Z,12Z,15Z)/18:1(9Z)/0:0); Dihydroxyacetone phosphate; Eicosatetraenoyl-CoA; Glycerol 3-phosphate; Hydrogen Ion; LysoPA(18:4(6Z,9Z,12Z,15Z)/0:0); NAD; NADH; Oleoyl-CoA; PA(18:4(6Z,9Z,12Z,15Z)/18:1(9Z)); Phosphate; Stearidonoyl-CoA; TG(18:4(6Z,9Z,12Z,15Z)/18:1(9Z)/20:4(8Z,11Z,14Z,17Z)); Water